Transport, ABC system in an organism or community that the file does not name
Subsystem of SRR9220114.asm1 (Gibbons-Lab/2021_microbiome_course_data), a genome-scale metabolic model of an organism or community that the file does not name. It holds 23 reactions and 28 genes.
The model file names no subsystems; reactions are grouped by the subsystem or pathway that their identifiers have in BiGG, VMH, KEGG or MetaCyc, so a group may be only a fragment of its pathway.

1. GABA transport via ABC system  periplasm
   4-Aminobutanoate [periplasm] + ATP [cytosol] + H2O [cytosol] => 4-Aminobutanoate [cytosol] + ADP [cytosol] + H+ [cytosol] + Phosphate [cytosol]
   Genes: k141_1_32 and k141_264_111 and k141_284_19

2. L Alaninylglutamate  LalaLglu  transport via ABC system  periplasm
   L-alanine-L-glutamate [periplasm] + ATP [cytosol] + H2O [cytosol] => L-alanine-L-glutamate [cytosol] + ADP [cytosol] + H+ [cytosol] + Phosphate [cytosol]
   Genes: k141_280_11 and k141_280_6 and k141_280_7 and k141_280_8 and k141_280_9

3. L Alaninylhistidine  Ala His  transport via ABC system  periplasm
   L alaninylhistidine [periplasm] + ATP [cytosol] + H2O [cytosol] => ADP [cytosol] + L alaninylhistidine [cytosol] + H+ [cytosol] + Phosphate [cytosol]
   Genes: k141_280_11 and k141_280_6 and k141_280_7 and k141_280_8 and k141_280_9

4. L Alaninylleucine  Ala Leu  transport via ABC system  periplasm
   L alaninylleucine [periplasm] + ATP [cytosol] + H2O [cytosol] => ADP [cytosol] + L alaninylleucine [cytosol] + H+ [cytosol] + Phosphate [cytosol]
   Genes: k141_280_11 and k141_280_6 and k141_280_7 and k141_280_8 and k141_280_9

5. L Alaninylthreonine  Ala thr  transport via ABC system  periplasm
   L alaninylthreonine [periplasm] + ATP [cytosol] + H2O [cytosol] => ADP [cytosol] + L alaninylthreonine [cytosol] + H+ [cytosol] + Phosphate [cytosol]
   Genes: k141_280_11 and k141_280_6 and k141_280_7 and k141_280_8 and k141_280_9

6. L Alaninyltryptophan  Ala Trp  transport via ABC system  periplasm
   L alaninyltryptophan [periplasm] + ATP [cytosol] + H2O [cytosol] => ADP [cytosol] + L alaninyltryptophan [cytosol] + H+ [cytosol] + Phosphate [cytosol]
   Genes: k141_280_11 and k141_280_6 and k141_280_7 and k141_280_8 and k141_280_9

7. Carnosine transport via ABC system  periplasm
   ATP [cytosol] + L-Carnosine [periplasm] + H2O [cytosol] => ADP [cytosol] + L-Carnosine [cytosol] + H+ [cytosol] + Phosphate [cytosol]
   Genes: k141_280_11 and k141_280_6 and k141_280_7 and k141_280_8 and k141_280_9

8. D Ornithine transport via ABC system  periplasm
   ATP [cytosol] + H2O [cytosol] + D-Ornithine [periplasm] => ADP [cytosol] + H+ [cytosol] + D-Ornithine [cytosol] + Phosphate [cytosol]
   Genes: k141_150_121 and k141_150_122 and k141_264_116 and k141_264_118

9. D valine transport via ABC system  periplasm
   ATP [cytosol] + H2O [cytosol] + D Valine [periplasm] => ADP [cytosol] + H+ [cytosol] + Phosphate [cytosol] + D Valine [cytosol]
   Genes: k141_190_113 and k141_190_114 and k141_190_115 and k141_190_116 and k141_190_119

10. L Glycinylglutamine  Gly Gln  transport via ABC system  periplasm
   ATP [cytosol] + L glycinylglutamine [periplasm] + H2O [cytosol] => ADP [cytosol] + L glycinylglutamine [cytosol] + H+ [cytosol] + Phosphate [cytosol]
   Genes: k141_280_11 and k141_280_6 and k141_280_7 and k141_280_8 and k141_280_9

11. L Glycinylglutamate  Gly Glu  transport via ABC system  periplasm
   ATP [cytosol] + L glycinylglutamate [periplasm] + H2O [cytosol] => ADP [cytosol] + L glycinylglutamate [cytosol] + H+ [cytosol] + Phosphate [cytosol]
   Genes: k141_280_11 and k141_280_6 and k141_280_7 and k141_280_8 and k141_280_9

12. L Glycinilglycine  Gly Gly  transport via ABC system  periplasm
   ATP [cytosol] + Glycylglycine [periplasm] + H2O [cytosol] => ADP [cytosol] + Glycylglycine [cytosol] + H+ [cytosol] + Phosphate [cytosol]
   Genes: k141_280_11 and k141_280_6 and k141_280_7 and k141_280_8 and k141_280_9

13. L Glycinylmethionine  Gly Met  transport via ABC system  periplasm
   ATP [cytosol] + L Glycinylmethionine [periplasm] + H2O [cytosol] => ADP [cytosol] + L Glycinylmethionine [cytosol] + H+ [cytosol] + Phosphate [cytosol]
   Genes: k141_280_11 and k141_280_6 and k141_280_7 and k141_280_8 and k141_280_9

14. L Glycinilphenylalanin  Gly Phe  transport via ABC system  periplasm
   ATP [cytosol] + Glycylphenylalanine [periplasm] + H2O [cytosol] => ADP [cytosol] + Glycylphenylalanine [cytosol] + H+ [cytosol] + Phosphate [cytosol]
   Genes: k141_280_11 and k141_280_6 and k141_280_7 and k141_280_8 and k141_280_9

15. L Glycinylserine  Gly Ser  transport via ABC system  periplasm
   ATP [cytosol] + L glycinylserine [periplasm] + H2O [cytosol] => ADP [cytosol] + L glycinylserine [cytosol] + H+ [cytosol] + Phosphate [cytosol]
   Genes: k141_280_11 and k141_280_6 and k141_280_7 and k141_280_8 and k141_280_9

16. L Histidinylglycine  His Gly  transport via ABC system  periplasm
   ATP [cytosol] + H2O [cytosol] + L histidinylglycine [periplasm] => ADP [cytosol] + H+ [cytosol] + L histidinylglycine [cytosol] + Phosphate [cytosol]
   Genes: k141_280_11 and k141_280_6 and k141_280_7 and k141_280_8 and k141_280_9

17. L Histidinylhistidine  His His  transport via ABC system  periplasm
   ATP [cytosol] + H2O [cytosol] + L histidinylhistidine [periplasm] => ADP [cytosol] + H+ [cytosol] + L histidinylhistidine [cytosol] + Phosphate [cytosol]
   Genes: k141_280_11 and k141_280_6 and k141_280_7 and k141_280_8 and k141_280_9

18. L leucylleucine  leuleu  transport via ABC system  periplasm
   ATP [cytosol] + H2O [cytosol] + Leucylleucine [periplasm] => ADP [cytosol] + H+ [cytosol] + Leucylleucine [cytosol] + Phosphate [cytosol]
   Genes: k141_280_11 and k141_280_6 and k141_280_7 and k141_280_8 and k141_280_9

19. Phenylacetaldehyde transport via ABC system  periplasm
   ATP [cytosol] + H2O [cytosol] + Phenylacetaldehyde [periplasm] => ADP [cytosol] + H+ [cytosol] + Phenylacetaldehyde [cytosol] + Phosphate [cytosol]
   Genes: k141_21_6

20. Phenyl ethylamine transport via ABC system  periplasm
   ATP [cytosol] + H2O [cytosol] + Phenethylamine [periplasm] => ADP [cytosol] + H+ [cytosol] + Phenethylamine [cytosol] + Phosphate [cytosol]
   Genes: k141_21_6

21. Siroheme transport via ABC system  periplasm to cytosol
   ATP [cytosol] + H2O [cytosol] + Siroheme [periplasm] => ADP [cytosol] + H+ [cytosol] + Phosphate [cytosol] + Siroheme [cytosol]
   Genes: k141_149_10 and k141_149_11 and k141_149_6 and k141_339_8

22. Urea transport via ABC system (periplasm)
   ATP [cytosol] + H2O [cytosol] + Urea [periplasm] => ADP [cytosol] + H+ [cytosol] + Phosphate [cytosol] + Urea [cytosol]
   Genes: k141_190_113 and k141_190_114 and k141_190_116

23. Pentanesulfonate transport via ABC system  periplasm
   ATP [cytosol] + H2O [cytosol] + Pentanesulfonate [periplasm] => ADP [cytosol] + H+ [cytosol] + Pentanesulfonate [cytosol] + Phosphate [cytosol]
   Genes: (k141_21_25 and k141_21_26 and k141_21_28) or (k141_291_20 and k141_291_21 and k141_291_22)